One subsystem of R_torques (behzadk/ParaGEM), a genome-scale metabolic model of an organism or community that the file does not name: 15 reactions and 11 genes.
The model file names no subsystems; reactions are grouped by the subsystem or pathway that their identifiers have in BiGG, VMH, KEGG or MetaCyc, so a group may be only a fragment of its pathway.

reaction | equation | compartment | EC | gene rule | PMID
Acetolactate synthase | H+ + 2 Pyruvate => (S)-2-Acetolactate + CO2 | cytosol | 2.2.1.6 | EDK23431_1 or (EDK23431_1 and EDK24878_1) or (EDK23431_1 and EDK25738_1) | -
Ketol-acid reductoisomerase (2,3-dihydroxy-3-methylbutanoate) | (R)-2,3-Dihydroxy-3-methylbutanoate + Nicotinamide adenine dinucleotide phosphate <=> (S)-2-Acetolactate + H+ + Nicotinamide adenine dinucleotide phosphate - reduced | cytosol | 1.1.1.86 | EDK24877_1 | -
Dihydroxy-acid dehydratase (2,3-dihydroxy-3-methylbutanoate) | (R)-2,3-Dihydroxy-3-methylbutanoate => 3-Methyl-2-oxobutanoate + H2O | cytosol | 4.2.1.9 | EDK23433_1 | -
2-isopropylmalate synthase | 3-Methyl-2-oxobutanoate + Acetyl-CoA + H2O => 3-Carboxy-3-hydroxy-4-methylpentanoate + Coenzyme A + H+ | cytosol | 2.3.3.13 | EDK24742_1 | -
2-isopropylmalate hydratase | 2-Isopropylmaleate + H2O <=> 3-Carboxy-3-hydroxy-4-methylpentanoate | cytosol | 4.2.1.33 | EDK23991_1 and EDK23992_1 | -
Valine transaminase | 2-Oxoglutarate + L-Valine <=> 3-Methyl-2-oxobutanoate + L-Glutamate | cytosol | 2.6.1.6 | EDK24336_1 | -
Isoleucine transaminase | 2-Oxoglutarate + L-Isoleucine <=> (S)-3-Methyl-2-oxopentanoate + L-Glutamate | cytosol | 2.6.1.42 | EDK24336_1 | -
Leucine transaminase | 2-Oxoglutarate + L-Leucine <=> 4-Methyl-2-oxopentanoate + L-Glutamate | cytosol | 2.6.1.67 | EDK24336_1 | -
3-isopropylmalate dehydrogenase | 3-Carboxy-2-hydroxy-4-methylpentanoate + Nicotinamide adenine dinucleotide => 3-Carboxy-4-methyl-2-oxopentanoate + H+ + Nicotinamide adenine dinucleotide - reduced | cytosol | 1.1.1.85 | EDK23434_1 | -
2-Oxo-4-methyl-3-carboxypentanoate decarboxylation | 3-Carboxy-4-methyl-2-oxopentanoate + H+ => 4-Methyl-2-oxopentanoate + CO2 | cytosol | 1.1.1.85 | EDK23434_1 (can also be spontaneous) | -
3-isopropylmalate dehydratase | 3-Carboxy-2-hydroxy-4-methylpentanoate <=> 2-Isopropylmaleate + H2O | cytosol | 4.2.1.33 | EDK23991_1 and EDK23992_1 | -
L-threonine deaminase | L-Threonine => 2-Oxobutanoate + Ammonium | cytosol | 4.3.1.19 | EDK23413_1 | -
2-aceto-2-hydroxybutanoate synthase | 2-Oxobutanoate + H+ + Pyruvate => (S)-2-Aceto-2-hydroxybutanoate + CO2 | cytosol | 2.2.1.6 | (EDK23431_1 and EDK24878_1) or (EDK23431_1 and EDK25738_1) | -
Ketol-acid reductoisomerase (2-Acetolactate) | (S)-2-Aceto-2-hydroxybutanoate + H+ + Nicotinamide adenine dinucleotide phosphate - reduced <=> (R)-2,3-Dihydroxy-3-methylpentanoate + Nicotinamide adenine dinucleotide phosphate | cytosol | 1.1.1.86 | EDK24877_1 | -
Dihydroxy-acid dehydratase (2,3-dihydroxy-3-methylpentanoate) | (R)-2,3-Dihydroxy-3-methylpentanoate => (S)-3-Methyl-2-oxopentanoate + H2O | cytosol | 4.2.1.9 | EDK23433_1 | -

Subsystem: Valine, leucine, and isoleucine metabolism